AGORA2 Acinetobacter baumannii OIFC087: Vitamin B2 metabolism
Organism: Acinetobacter baumannii OIFC087
13 reactions and 14 genes.

1. 3,4-Dihydroxy-2-butanone-4-phosphate synthase, EC 4.1.99.12
   D-ribulose 5-phosphate(2-) → 3,4-dihydroxy-2-butanone 4-phosphate + Formate + H+  (cytosol)
   Genes: 903929.3."3414_6.peg or 903929.3.859_6".peg
   MetaNetX MNXR26412

2. riboflavin synthase, EC 2.5.1.9
   4-(1-D-Ribitylamino)-5-aminouracil + 3,4-dihydroxy-2-butanone 4-phosphate → 6,7-Dimethyl-8-(1-D-ribityl)lumazine + 2 H2O + phosphate  (cytosol)
   Genes: 903929.3.3415_8.peg
   MetaNetX MNXR82301

3. riboflavin synthase, EC 2.5.1.9
   2 6,7-Dimethyl-8-(1-D-ribityl)lumazine → 4-(1-D-Ribitylamino)-5-aminouracil + Riboflavin  (cytosol)
   Genes: 903929.3.2470_10.peg
   MetaNetX MNXR84099

4. Riboflavin Kinase, EC 2.7.1.26
   ATP + Riboflavin → ADP + FMN + H+  (cytosol)
   Genes: 903929.3.1619_17_19.peg
   KEGG R00549; MetaNetX MNXR103429

5. FMN Adenylyltransferase, EC 2.7.7.2
   ATP + FMN + H+ → FAD + Diphosphate  (cytosol)
   Genes: 903929.3.1619_17_19.peg
   Rhea 17240; KEGG R00161; MetaNetX MNXR95501

6. FMN reductase, EC 1.5.1.29
   FMN + H+ + NADH → Reduced FMN + NAD+  (cytosol)
   Genes: ACIN5087_RS19865
   MetaNetX MNXR69003

7. diaminohydroxyphosphoribosylaminopryrimidine deaminase (25drapp), EC 3.5.4.26
   2,5-Diamino-6-(ribosylamino)-4-(3H)-pyrimidinone 5-phosphate + H2O + H+ → 5-Amino-6-(5-phosphoribosylamino)uracil + Ammonium  (cytosol)
   Genes: 903929.3.2472_2_5.peg

8. 5-amino-6-(5-phosphoribosylamino)uracil reductase, EC 1.1.1.193
   5-Amino-6-(5-phosphoribosylamino)uracil + H+ + NADPH → 5-Amino-6-(5-phosphoribitylamino)uracil + NADP+  (cytosol)
   Genes: 903929.3.2472_2_5.peg
   MetaNetX MNXR745

9. pyrimidine phosphatase, EC 3.1.3.-
   5-Amino-6-(5-phosphoribitylamino)uracil + H2O → 4-(1-D-Ribitylamino)-5-aminouracil + phosphate  (cytosol)
   MetaNetX MNXR4352

10. GTP cyclohydrolase II, EC 3.5.4.25
   GTP + 3 H2O → 2,5-Diamino-6-hydroxy-4-(5-phosphoribosylamino)-pyrimidine + Formate + 2 H+ + Diphosphate  (cytosol)
   Genes: 903929.3."1448.peg or 903929.3.3414_6.peg or 903929.3.786".peg
   MetaNetX MNXR2835

11. diaminohydroxyphosphoribosylaminopyrimidine deaminase, EC 3.5.4.26
   2,5-Diamino-6-hydroxy-4-(5-phosphoribosylamino)-pyrimidine + H2O + H+ → 5-Amino-6-(5-phosphoribosylamino)uracil + Ammonium  (cytosol)
   Genes: ACIN5087_RS17030 and ACIN5087_RS17030
   MetaNetX MNXR82287

12. GTP diphosphokinase, EC 2.7.6.5
   ATP + GTP → AMP + Guanosine 3-diphosphate 5-triphosphate + H+  (cytosol)
   Genes: ACIN5087_RS12025 or ACIN5087_RS20515
   MetaNetX MNXR69192

13. 5-Nucleotidase (dTMP), EC 3.1.3.35, 3.1.3.5, 3.1.3.89
   H2O + NMN → phosphate + N-Ribosylnicotinamide  (cytosol)
   Genes: ACIN5087_RS05685
   MetaNetX MNXR15016

Genes: 903929.3.2472_2_5.peg, 903929.3."3414_6.peg, 903929.3.859_6".peg, ACIN5087_RS17030, 903929.3.1619_17_19.peg, ACIN5087_RS19865, 903929.3."1448.peg, 903929.3.3414_6.peg, 903929.3.786".peg, ACIN5087_RS12025, ACIN5087_RS20515, ACIN5087_RS05685, 903929.3.3415_8.peg, 903929.3.2470_10.peg